AGORA 1.03 Prevotella denticola F0289: Ubiquinone and other terpenoid-quinone biosynthesis
Organism: Prevotella denticola F0289
15 reactions and 10 genes.

1. S-adenosylmethione:2-demthylmenaquinole methyltransferase (menaquinone 8) (AMMQLT8), EC 2.1.1.163
   2-Demethylmenaquinol 8 + S-Adenosyl-L-methionine -> S-Adenosyl-L-homocysteine + proton + Menaquinol 8  (cytosol)
   Genes: 767031.3.peg.106

2. isochorismate synthase (ICHORS), EC 5.4.4.2
   chorismate <-> Isochorismate  (cytosol)
   Genes: 767031.3.peg.1716

3. 2-succinyl-5-enolpyruvyl-6-hydroxy-3-cyclohexene-1-carboxylic-acid synthase (SEPHCHS)
   2-Oxoglutarate + proton + Isochorismate -> 2-Succinyl-5-enolpyruvyl-6-hydroxy-3-cyclohexene-1-carboxylate + carbon dioxide  (cytosol)
   Genes: 767031.3.peg.1717

4. 2-succinyl-6-hydroxy-2,4-cyclohexadiene-1-carboxylate synthase (SHCHCS3), EC 4.2.99.20
   2-Succinyl-5-enolpyruvyl-6-hydroxy-3-cyclohexene-1-carboxylate -> 2-Succinyl-6-hydroxy-2,4-cyclohexadiene-1-carboxylate + pyruvate  (cytosol)
   Genes: 767031.3.peg.54

5. O-succinylbenzoate-CoA synthase (SUCBZS), EC 4.2.1.113
   2-Succinyl-6-hydroxy-2,4-cyclohexadiene-1-carboxylate -> Water + o-Succinylbenzoate  (cytosol)
   Genes: 767031.3.peg.1720

6. o-succinylbenzoate-CoA ligase (SUCBZL), EC 6.2.1.26
   ATP + Coenzyme A + o-Succinylbenzoate -> AMP + Diphosphate + O-Succinylbenzoyl-CoA  (cytosol)
   Genes: 767031.3.peg.1721

7. 1,4-dihydroxy-2-naphthoyl-CoA synthase (DHNAS)
   proton + O-Succinylbenzoyl-CoA -> 1,4-Dihydroxy-2-naphthoyl-CoA + Water  (cytosol)
   Genes: 767031.3.peg.1718

8. 1,4-dihydroxy-2-naphthoyl-CoA hydrolase (NCOAH)
   1,4-Dihydroxy-2-naphthoyl-CoA + Water -> Coenzyme A + 1,4-Dihydroxy-2-naphthoate + proton  (cytosol)
   Genes: 767031.3.peg.1715

9. 1,4-dihydroxy-2-naphthoate octaprenyltransferase (DHNAOT)
   1,4-Dihydroxy-2-naphthoate + all-trans-Octaprenyl diphosphate -> 2-Demethylmenaquinone 8 + carbon dioxide + proton + Diphosphate  (cytosol)
   Genes: 767031.3.peg.220

10. naphthoate synthase (NPHS), EC 4.1.3.36
   O-Succinylbenzoyl-CoA -> Coenzyme A + 1,4-Dihydroxy-2-naphthoate  (cytosol)
   Genes: g.3366.peg.370

11. 2-octaprenyl-6-methoxyphenol hydroxylase (anaerobic) (OMPHHX3)
   2-Octaprenyl-6-methoxyphenol + 2 ATP + 3 Water + Nicotinamide adenine dinucleotide -> 2-Octaprenyl-6-methoxy-1,4-benzoquinol + 2 ADP + 3 proton + Nicotinamide adenine dinucleotide - reduced + 2 hydrogenphosphate  (cytosol)

12. 2-Octaprenyl-6-methoxy-benzoquinol methylase (OMBZLM), EC 2.1.1.201
   2-Octaprenyl-6-methoxy-1,4-benzoquinol + S-Adenosyl-L-methionine -> 2-Octaprenyl-3-methyl-6-methoxy- 1,4-benzoquinol + S-Adenosyl-L-homocysteine + proton  (cytosol)
   Genes: 767031.3.peg.106

13. 2-Octaprenyl-3-methyl-6-methoxy-1,4-benzoquinol hydroxylase (anaerobic) (OMMBLHX3)
   2-Octaprenyl-3-methyl-6-methoxy- 1,4-benzoquinol + 2 ATP + 3 Water + Nicotinamide adenine dinucleotide -> 2-Octaprenyl-3-methyl-5-hydroxy-6-methoxy-1,4-benzoquinol + 2 ADP + 3 proton + Nicotinamide adenine dinucleotide - reduced + 2 hydrogenphosphate  (cytosol)

14. 3-Dimethylubiquinonol 3-methyltransferase (DMQMT), EC 2.1.1.64
   2-Octaprenyl-3-methyl-5-hydroxy-6-methoxy-1,4-benzoquinol + S-Adenosyl-L-methionine -> S-Adenosyl-L-homocysteine + proton + Ubiquinol-8  (cytosol)

15. 2-Octaprenylphenol hydroxylase (anaerobic) (OPHHX3)
   2-Octaprenylphenol + 2 ATP + 3 Water + Nicotinamide adenine dinucleotide -> 2-Octaprenyl-6-hydroxyphenol + 2 ADP + 3 proton + Nicotinamide adenine dinucleotide - reduced + 2 hydrogenphosphate  (cytosol)